Bifidobacterium longum infantis ATCC 15697 (SysBioengLab/iLR578): Galactose metabolism
Organism: Bifidobacterium longum subsp. infantis
7 reactions and 8 genes.

1. b-galactosidase (LACZ), EC 3.2.1.23
   H2O + Lactose -> D-Galactose + D-glucose  (cytoplasm)
   Genes: Blon_2016 or Blon_2334

2. Galactokinase (GALK), EC 2.7.1.6
   ATP + D-Galactose -> ADP + (2R,3R,4S,5R,6R)-3,4,5-trihydroxy-6-(hydroxymethyl)oxan-2-yl phosphate + H+  (cytoplasm)
   Genes: Blon_2062

3. Galactose-1-Phosphate Uridylyltransferase (GALT), EC 2.7.7.10, 2.7.7.64
   (2R,3R,4S,5R,6R)-3,4,5-trihydroxy-6-(hydroxymethyl)oxan-2-yl phosphate + H+ + UTP <-> Diphosphate + UDP-D-galactose(2-)  (cytoplasm)
   Genes: Blon_2063

4. UDPglucose 4-Epimerase (UDPG4E), EC 5.1.3.2
   UDPglucose <-> UDP-D-galactose(2-)  (cytoplasm)
   Genes: Blon_2171 or Blon_0538 or Blon_0626

5. UDPglucose-Hexose-1-Phosphate Uridylyltransferase (UGLT), EC 2.7.7.12
   (2R,3R,4S,5R,6R)-3,4,5-trihydroxy-6-(hydroxymethyl)oxan-2-yl phosphate + UDPglucose <-> D-Glucose 1-phosphate + UDP-D-galactose(2-)  (cytoplasm)

6. UTP-Glucose-1-Phosphate Uridylyltransferase (GALU), EC 2.7.7.9
   D-Glucose 1-phosphate + H+ + UTP <-> Diphosphate + UDPglucose  (cytoplasm)
   Genes: Blon_1169

7. Tagatose-bisphosphate aldolase (TGBPA), EC 4.1.2.40
   D-Tagatose 1,6-biphosphate <-> Dihydroxyacetone phosphate + Glyceraldehyde 3-phosphate  (cytoplasm)

Genes: Blon_2062, Blon_2063, Blon_1169, Blon_2016, Blon_2334, Blon_2171, Blon_0538, Blon_0626